Valine, leucine, and isoleucine metabolism in an organism or community that the file does not name
Subsystem of SRR9205872.asm1 (Gibbons-Lab/2021_microbiome_course_data), a genome-scale metabolic model of an organism or community that the file does not name. It holds 20 reactions and 20 genes.
The model file names no subsystems; reactions are grouped by the subsystem or pathway that their identifiers have in BiGG, VMH, KEGG or MetaCyc, so a group may be only a fragment of its pathway.

1. L 3 aminoisobutyrate transaminase (3AIBT2)
   L-Alanine + (S)-Methylmalonate semialdehyde <=> L-3-Amino-isobutanoate + Pyruvate  (cytosol)
   Genes: k141_198_43

2. 2-aceto-2-hydroxybutanoate synthase (ACHBS), EC 2.2.1.6
   2-Oxobutanoate + H+ + Pyruvate => (S)-2-Aceto-2-hydroxybutanoate + CO2  (cytosol)
   Genes: k141_1004_16 or k141_198_85 or k141_790_27 or (k141_1004_16 and k141_790_27)

3. Ketol-acid reductoisomerase (2-Acetolactate) (KARA2), EC 1.1.1.86
   (S)-2-Aceto-2-hydroxybutanoate + H+ + NADPH <=> (R)-2,3-Dihydroxy-3-methylpentanoate + NADP+  (cytosol)
   Genes: k141_790_24

4. Dihydroxy-acid dehydratase (2,3-dihydroxy-3-methylpentanoate) (DHAD2), EC 4.2.1.9
   (R)-2,3-Dihydroxy-3-methylpentanoate => (S)-3-Methyl-2-oxopentanoate + H2O  (cytosol)
   Genes: k141_790_28

5. Isoleucine transaminase (ILETA), EC 2.6.1.42
   2-Oxoglutarate + L-Isoleucine <=> (S)-3-Methyl-2-oxopentanoate + L-Glutamate  (cytosol)
   Genes: k141_353_18

6. Leucine transaminase (LEUTA), EC 2.6.1.42, 2.6.1.6, 2.6.1.67
   2-Oxoglutarate + L-Leucine <=> 4-Methyl-2-oxopentanoate + L-Glutamate  (cytosol)
   Genes: k141_353_18

7. Valine transaminase (VALTA), EC 2.6.1.42, 2.6.1.6
   2-Oxoglutarate + L-Valine <=> 3-Methyl-2-oxobutanoate + L-Glutamate  (cytosol)
   Genes: k141_1866_1 or k141_353_18

8. 2-isopropylmalate synthase (IPPS), EC 2.3.3.13
   3-Methyl-2-oxobutanoate + Acetyl-CoA + H2O => 3-Carboxy-3-hydroxy-4-methylpentanoate + CoA + H+  (cytosol)
   Genes: k141_849_34 or k141_849_37

9. 2-isopropylmalate hydratase (IPPMIb), EC 4.2.1.33
   2-Isopropylmaleate + H2O <=> 3-Carboxy-3-hydroxy-4-methylpentanoate  (cytosol)
   Genes: k141_849_35 or k141_849_36 or (k141_849_35 and k141_849_36)

10. Acetolactate synthase (ACLS), EC 2.2.1.6
   H+ + 2 Pyruvate => (S)-2-Acetolactate + CO2  (cytosol)
   Genes: k141_1004_16 or k141_198_85 or k141_790_27 or (k141_1004_16 and k141_790_27)

11. Ketol-acid reductoisomerase (2,3-dihydroxy-3-methylbutanoate) (KARA1), EC 1.1.1.383, 1.1.1.86
   (R)-2,3-Dihydroxy-3-methylbutanoate + NADP+ <=> (S)-2-Acetolactate + H+ + NADPH  (cytosol)
   Genes: k141_790_24

12. Dihydroxy-acid dehydratase (2,3-dihydroxy-3-methylbutanoate) (DHAD1), EC 4.2.1.9
   (R)-2,3-Dihydroxy-3-methylbutanoate => 3-Methyl-2-oxobutanoate + H2O  (cytosol)
   Genes: k141_790_28

13. IBHH
   2 methylbutyraldehyde + NADH <=> H+ + Isobutanol + NAD+  (cytosol)
   Genes: k141_1917_4 or k141_2216_46

14. 3-isopropylmalate dehydrogenase (IPMD), EC 1.1.1.85
   3-Carboxy-2-hydroxy-4-methylpentanoate + NAD+ => 3-Carboxy-4-methyl-2-oxopentanoate + H+ + NADH  (cytosol)
   Genes: k141_790_21 or k141_849_32

15. 2-Oxo-4-methyl-3-carboxypentanoate decarboxylation (OMCDC), EC 1.1.1.85
   3-Carboxy-4-methyl-2-oxopentanoate + H+ => 4-Methyl-2-oxopentanoate + CO2  (cytosol)
   Genes: k141_790_21 or k141_849_32 (can also be spontaneous)

16. 3-isopropylmalate dehydratase (IPPMIa), EC 4.2.1.33
   3-Carboxy-2-hydroxy-4-methylpentanoate <=> 2-Isopropylmaleate + H2O  (cytosol)
   Genes: k141_849_35 or k141_849_36 or (k141_849_35 and k141_849_36)

17. Isovaleryl CoA synthetase (IVCS)
   3-Methylbutanoic acid + ATP + CoA => AMP + Isovaleryl-CoA + Diphosphate  (cytosol)
   Genes: k141_1185_74

18. MB2CFO
   FAD + 2-methylbutanoyl-CoA => Trans-2-Methylbut-2-enoyl-CoA + FADH2 + 4 H+  (cytosol)
   Genes: k141_849_8

19. L-threonine deaminase (THRD_L), EC 4.3.1.19
   L-Threonine => 2-Oxobutanoate + Ammonium  (cytosol)
   Genes: k141_1869_3 or k141_198_5 or k141_790_27

20. Isoleucine biosynthesi step i (ilvg)
   2-Oxobutanoate + Hydroxy ethyl Thiamin diphosphate => (S)-2-Aceto-2-hydroxybutanoate + Thiamine diphosphate  (cytosol)
   Genes: k141_790_27

Genes: k141_198_43, k141_1004_16, k141_198_85, k141_790_27, k141_790_28, k141_1917_4, k141_2216_46, k141_353_18, k141_790_21, k141_849_32, k141_849_35, k141_849_36, k141_849_34, k141_849_37, k141_1185_74, k141_790_24, k141_849_8, k141_1869_3, k141_198_5, k141_1866_1